One subsystem of ModelinRefCondition_cgly_c (bgoli/cbmpy-dev), a genome-scale metabolic model of an organism or community that the file does not name: 16 reactions.
The model file names no subsystems; reactions are grouped by the subsystem or pathway that their identifiers have in BiGG, VMH, KEGG or MetaCyc, so a group may be only a fragment of its pathway.

1. ATP synthase (four protons for one ATP) (periplasm), EC 3.6.3.14
   3 ADP [cytosol] + 3 Phosphate [cytosol] + 14 H+ [periplasm] => 3 ATP [cytosol] + 11 H+ [cytosol] + 3 H2O [cytosol]

2. NAD(P)H dehydrogenase (plastoquinone-8 & 3 protons) (tilacoide)
   4 H+ [cytosol] + Nicotinamide adenine dinucleotide phosphate - reduced [cytosol] + Plastoquinone [thylakoid lumen] => Nicotinamide adenine dinucleotide phosphate [cytosol] + 3 H+ [thylakoid lumen] + Plastoquinol [thylakoid lumen]

3. NAD transhydrogenase, EC 1.6.1.1, 1.6.1.2, 1.6.1.3
   Nicotinamide adenine dinucleotide + Nicotinamide adenine dinucleotide phosphate - reduced => Nicotinamide adenine dinucleotide - reduced + Nicotinamide adenine dinucleotide phosphate  (cytosol)

4. thioredoxin reductase (NADPH), EC 1.6.4.5, 1.8.1.9
   H+ + Nicotinamide adenine dinucleotide phosphate - reduced + Oxidized thioredoxin => Nicotinamide adenine dinucleotide phosphate + Reduced thioredoxin  (cytosol)

5. NAD(P)H dehydrogenase (plastoquinone-8 & 3 protons) (tilacoide)
   4 H+ [cytosol] + Nicotinamide adenine dinucleotide - reduced [cytosol] + Plastoquinone [thylakoid lumen] => Nicotinamide adenine dinucleotide [cytosol] + 3 H+ [thylakoid lumen] + Plastoquinol [thylakoid lumen]

6. Succinate dehyrdogenase
   Ubiquinone-8 [cytosol] + FADH2 [extracellular space] <=> Ubiquinol-8 [cytosol] + Flavin adenine dinucleotide oxidized [cytosol]

7. ATP synthetase(u)
   3 ADP [cytosol] + 3 Phosphate [cytosol] + 14 H+ [thylakoid lumen] => 3 ATP [cytosol] + 11 H+ [cytosol] + 3 H2O [cytosol]

8. NADH dehydrogenase 2 (plastoquinone-8) (tilacoide)
   H+ [cytosol] + Nicotinamide adenine dinucleotide - reduced [cytosol] + Plastoquinone [thylakoid lumen] => Nicotinamide adenine dinucleotide [cytosol] + Plastoquinol [thylakoid lumen]

9. NADH dehydrogenase (ubiquinone-8 )
   H+ + Nicotinamide adenine dinucleotide - reduced + Ubiquinone-8 => Nicotinamide adenine dinucleotide + Ubiquinol-8  (cytosol)

10. NAD(P)H dehydrogenase (plastoquinone-8 & 3 protons) (periplasm)
   4 H+ [cytosol] + Nicotinamide adenine dinucleotide phosphate - reduced [cytosol] + Plastoquinone [periplasm] => Nicotinamide adenine dinucleotide phosphate [cytosol] + 3 H+ [periplasm] + Plastoquinol [periplasm]

11. cytochrome b6/f complex periplasm
   2 H+ [cytosol] + Plastoquinol [periplasm] + 2 Ferricytochrome c6 [periplasm] => 4 H+ [periplasm] + Plastoquinone [periplasm] + 2 Ferrocytochrome c6 [periplasm]

12. cytochrome c oxidase, synechocystis (2 protons)
   4 H+ [cytosol] + 2 Ferrocytochrome c6 [periplasm] + 0.5 O2 [periplasm] => 2 H+ [periplasm] + 2 Ferricytochrome c6 [periplasm] + H2O [periplasm]

13. NAD(P)H dehydrogenase (plastoquinone-8 & 3 protons) (periplasm)
   4 H+ [cytosol] + Nicotinamide adenine dinucleotide - reduced [cytosol] + Plastoquinone [periplasm] => Nicotinamide adenine dinucleotide [cytosol] + 3 H+ [periplasm] + Plastoquinol [periplasm]

14. cytochrome oxidase bd (plastocianine-8_ 2 protons) (periplasm)
   Plastoquinol + 0.5 O2 => Plastoquinone + H2O  (periplasm)

15. cytochrome b6/f complex periplasm
   2 H+ [cytosol] + 2 Plastocyanin(Cu2+) [periplasm] + Plastoquinol [periplasm] => 4 H+ [periplasm] + 2 Plastocyanin(Cu+) [periplasm] + Plastoquinone [periplasm]

16. cytochrome c oxidase, synechocystis (2 protons periplasm)
   4 H+ [cytosol] + 2 Plastocyanin(Cu+) [periplasm] + 0.5 O2 [periplasm] => 2 H+ [periplasm] + 2 Plastocyanin(Cu2+) [periplasm] + H2O [periplasm]

Subsystem: Oxidative Phosphorylation